Pyruvate metabolism in Lactobacillus crispatus
Subsystem of Lactobacillus crispatus strain UMNLC24 (Tjmoutinho/Lactobacillus), a genome-scale metabolic model of Lactobacillus crispatus. It holds 8 reactions and 9 genes.
The model file names no subsystems; reactions are grouped by the subsystem or pathway that their identifiers have in BiGG, VMH, KEGG or MetaCyc, so a group may be only a fragment of its pathway.

1. (R)-Lactate:ferricytochrome-c 2-oxidoreductase (rxn00146_c), EC 1.1.2.4
   2 Cytochrome c3+ + D-Lactate <=> Pyruvate + 2 H+ + 2 Cytochrome c2+  (cytosol)
   Genes: 47770__SBML_DOTWSBML_DOT__peg_._2106

2. Pyruvate:oxygen 2-oxidoreductase (phosphorylating) (rxn00152_c), EC 1.2.3.3
   O2 + Phosphate + Pyruvate + H+ => CO2 + H2O2 + Acetylphosphate  (cytosol)
   Genes: 47770__SBML_DOTWSBML_DOT__peg_._397

3. ATP:pyruvate,water phosphotransferase (rxn00147_c), EC 2.7.9.2
   H2O + ATP + Pyruvate => Phosphate + AMP + Phosphoenolpyruvate + 3 H+  (cytosol)
   Genes: 47770__SBML_DOTWSBML_DOT__peg_._454

4. phosphate:oxaloacetate carboxy-lyase (adding phosphate;phosphoenolpyruvate-forming) (rxn00251_c), EC 4.1.1.31
   Phosphate + Oxaloacetate + H+ <=> H2O + CO2 + Phosphoenolpyruvate  (cytosol)
   Genes: 47770__SBML_DOTWSBML_DOT__peg_._359

5. (R)-Lactate:NAD+ oxidoreductase (rxn00500_c), EC 1.1.1.28
   NAD + D-Lactate <=> NADH + Pyruvate + H+  (cytosol)
   Genes: 47770__SBML_DOTWSBML_DOT__peg_._2106 or 47770__SBML_DOTWSBML_DOT__peg_._2106

6. (S)-Lactate:ferricytochrome-c 2-oxidoreductase (rxn00145_c), EC 1.1.2.3
   2 Cytochrome c3+ + L-Lactate <=> Pyruvate + 2 H+ + 2 Cytochrome c2+  (cytosol)
   Genes: 47770__SBML_DOTWSBML_DOT__peg_._1182 or 47770__SBML_DOTWSBML_DOT__peg_._1290 or 47770__SBML_DOTWSBML_DOT__peg_._1594 or 47770__SBML_DOTWSBML_DOT__peg_._1752

7. oxaloacetate carboxy-lyase (pyruvate-forming) (rxn00162_c), EC 1.1.1.38, 1.1.1.40, 4.1.1.112
   Oxaloacetate + H+ => CO2 + Pyruvate  (cytosol)
   Genes: 47770__SBML_DOTWSBML_DOT__peg_._221

8. Pyruvaldehyde:NAD+ oxidoreductase (rxn00149_c), EC 1.2.1.22, 1.2.1.23, 1.2.1.3
   H2O + NAD + 2-Oxopropanal => NADH + Pyruvate + 2 H+  (cytosol)

Genes: 47770__SBML_DOTWSBML_DOT__peg_._397, 47770__SBML_DOTWSBML_DOT__peg_._2106, 47770__SBML_DOTWSBML_DOT__peg_._454, 47770__SBML_DOTWSBML_DOT__peg_._359, 47770__SBML_DOTWSBML_DOT__peg_._221, 47770__SBML_DOTWSBML_DOT__peg_._1182, 47770__SBML_DOTWSBML_DOT__peg_._1290, 47770__SBML_DOTWSBML_DOT__peg_._1594, 47770__SBML_DOTWSBML_DOT__peg_._1752